Folate Metabolism in Escherichia coli str. K-12 substr. MG1655
Subsystem of iML1515_bdo_production (SystemsBioinformatics/CatProductsAnalysis), a genome-scale metabolic model of Escherichia coli str. K-12 substr. MG1655. It holds 9 reactions and 10 genes.
The model file names no subsystems; reactions are grouped by the subsystem or pathway that their identifiers have in BiGG, VMH, KEGG or MetaCyc, so a group may be only a fragment of its pathway.

1. Glycolaldehyde dehydrogenase, EC 1.2.1.21
   Glycolaldehyde + H2O + Nicotinamide adenine dinucleotide => Glycolate + 2 H+ + Nicotinamide adenine dinucleotide - reduced  (cytosol)
   Genes: aldA

2. Formyltetrahydrofolate deformylase, EC 3.5.1.10
   10-Formyltetrahydrofolate + H2O => Formate + H+ + 5,6,7,8-Tetrahydrofolate  (cytosol)
   Genes: purU

3. Formate-tetrahydrofolate ligase, EC 6.3.4.3
   ATP + Formate + 5,6,7,8-Tetrahydrofolate => 10-Formyltetrahydrofolate + ADP + Phosphate  (cytosol)

4. Methenyltetrahydrofolate cyclohydrolase, EC 3.5.4.9, 1.5.1.15
   H2O + 5,10-Methenyltetrahydrofolate <=> 10-Formyltetrahydrofolate + H+  (cytosol)
   Genes: folD

5. Glycine Cleavage System, EC 1.4.4.2, 1.8.1.4, 2.1.2.10
   Glycine + Nicotinamide adenine dinucleotide + 5,6,7,8-Tetrahydrofolate => CO2 + 5,10-Methylenetetrahydrofolate + Nicotinamide adenine dinucleotide - reduced + Ammonium  (cytosol)
   Genes: gcvH and gcvP and lpd and gcvT

6. Methylenetetrahydrofolate dehydrogenase (NADP), EC 1.5.1.5
   5,10-Methylenetetrahydrofolate + Nicotinamide adenine dinucleotide phosphate <=> 5,10-Methenyltetrahydrofolate + Nicotinamide adenine dinucleotide phosphate - reduced  (cytosol)
   Genes: folD

7. Tetrahydrofolate aminomethyltransferase, EC 2.1.2.10
   H2O + 5,10-Methenyltetrahydrofolate => 5-Formyltetrahydrofolate + H+  (cytosol)
   Genes: glyA

8. Aminomethyltransferase, EC 2.1.2.10
   5-Formyltetrahydrofolate + H+ => H2O + 5,10-Methenyltetrahydrofolate  (cytosol)
   Genes: fau

9. 5,10-methylenetetrahydrofolate reductase (NADH), EC 1.5.1.20
   2 H+ + 5,10-Methylenetetrahydrofolate + Nicotinamide adenine dinucleotide - reduced => 5-Methyltetrahydrofolate + Nicotinamide adenine dinucleotide  (cytosol)
   Genes: metF